bin1 (pavan-kumar-s/community_modelling): glutathione-peroxide redox reactions
Organism: an organism or community that the file does not name
5 reactions and 2 genes.

1. glutathione:NAD+ oxidoreductase (rxn00070_c0), EC 1.8.1.7, 1.6.4.2
   NAD + 2 GSH <-> H+ + NADH + Oxidized glutathione  (cytosol)
   Genes: NODE_8_128716_127367

2. glutathione:NADP+ oxidoreductase (rxn00086_c0), EC 1.8.1.7, 1.6.4.2
   2 GSH + NADP <-> H+ + Oxidized glutathione + NADPH  (cytosol)
   Genes: NODE_8_128716_127367

3. Glutathione:hydrogen-peroxide oxidoreductase (rxn00205_c0), EC 1.11.1.9
   H2O2 + 2 GSH -> 2 H2O + Oxidized glutathione  (cytosol)
   Genes: NODE_1_1519607_1519059

4. Glutathione: 5-HPETE oxidoreductase (rxn04840_c0), EC 1.11.1.9
   2 GSH + 5(S)-HPETE -> H2O + Oxidized glutathione + 5-HETE  (cytosol)
   Genes: NODE_1_1519607_1519059

5. Glutathione: 15-HPETE oxidoreductase (rxn04841_c0), EC 1.11.1.9
   2 GSH + 15(S)-HPETE -> H2O + Oxidized glutathione + 15(S)-HETE  (cytosol)
   Genes: NODE_1_1519607_1519059